698950.3 (emmamglass/bacterialvaginosis_interactions): Pyrimidine metabolism
Organism: Gardnerella vaginalis 284V
34 reactions and 35 genes.
The model file names no subsystems; reactions are grouped by the subsystem or pathway that their identifiers have in BiGG, VMH, KEGG or MetaCyc, so a group may be only a fragment of its pathway.
Identifiers like gvh:HMPREF9231_0811 are KEGG genes, often of other species, which seem to stand in for this genome's matching genes.

reaction | equation | compartment | EC | gene rule | PMID
OPRT | Orotidylic acid + PPi + H+ <=> PRPP + Orotate | cytosol | 2.4.2.10 | gvh:HMPREF9231_0811 or bla:BLA_0674 | -
UMP diphosphorylase | Uracil + PRPP => PPi + H+ + UMP | cytosol | 2.4.2.9 | gvg:HMPREF0421_20089 | -
Ump Kinase | UMP + ATP + H+ <=> UDP + ADP | cytosol | 2.7.4.14, 2.7.4.22, 2.7.4.4 | gvg:HMPREF0421_20809 | -
Rxnqt-4150 | H2O + UMP => Phosphate + Uridine | cytosol | 3.1.3.5 | bih:BIP78_1623 | -
Uridine:Phosphate Alpha-D-Ribosyltransferase | Uridine + Phosphate <=> Uracil + Ribose 1-phosphate | cytosol | 2.4.2.2, 2.4.2.3 | psyt:DSAG12_03462 | -
deoxyuridine:orthophosphate 2-deoxy-D-ribosyltransferase | Deoxyuridine + Phosphate <=> deoxyribose-1-phosphate + Uracil | cytosol | 2.4.2.1, 2.4.2.23, 2.4.2.3 | psyt:DSAG12_03462 | -
Cytidine Deaminase | Cytidine + H2O + H+ <=> NH3 + Uridine | cytosol | 3.5.4.5 | mcu:HMPREF0573_11778 | -
dTTP:uridine 5'-phosphotransferase | Uridine + TTP <=> H+ + UMP + dTDP | cytosol | 2.7.1.48 | - | -
dUTP:uridine 5'-phosphotransferase | Uridine + dUTP <=> H+ + UMP + dUDP | cytosol | 2.7.1.48 | - | -
2'-Deoxyuridine 5'-diphosphate:oxidized-thioredoxin | UDP + trdrd <=> dUDP + H2O + trdox | cytosol | 1.17.4.1 | jpo:G7058_09485 or gvg:HMPREF0421_21332 or mev:Metev_0772 or gvg:HMPREF0421_21333 | -
ATP:dUMP phosphotransferase | ATP + H+ + dUMP <=> ADP + dUDP | cytosol | 2.7.4.4, 2.7.4.9 | gvg:HMPREF0421_20269 | -
Thioredoxin Reductase (Nadph) | trdox + NADPH + H+ <=> trdrd + NADP | cytosol | 1.6.4.5, 1.8.1.9 | cmr:Cycma_1744 or tsm:ASU32_13775 or gvg:HMPREF0421_20118 or tvo:TVG1183005 | -
2'-Deoxycytidine diphosphate:oxidized-thioredoxin 2'-oxidoreductase | CDP + trdrd <=> dCDP + H2O + trdox | cytosol | 1.17.4.1 | jpo:G7058_09485 or gvg:HMPREF0421_21332 or mev:Metev_0772 or gvg:HMPREF0421_21333 | -
Thymidylate Kinase | ATP + H+ + dTMP <=> dTDP + ADP | cytosol | 2.7.4.12, 2.7.4.13, 2.7.4.9 | gvg:HMPREF0421_20269 | -
(S)-Dihydroorotate:Nad+ Oxidoreductase | S-Dihydroorotate + NAD <=> NADH + H+ + Orotate | cytosol | 1.3.1.14, 1.3.3.2 | gvg:HMPREF0421_20752 | -
(S)-dihydroorotate:quinone oxidoreductase | Chinone + S-Dihydroorotate <=> Quinol + Orotate | cytosol | 1.3.5.2 | gvh:HMPREF9231_1161 | -
ATP:pseudouridine 5'-phosphotransferase | Pseudouridine + ATP <=> Pseudouridine 5'-phosphate + ADP + H+ | cytosol | 2.7.1.83 | gvg:HMPREF0421_21148 | -
P1,P4-Bis(5'-Uridyl)-Tetraphosphate Uridylohydrolase | UppppU + H2O => UTP + H+ + UMP | cytosol | 3.6.1.17 | pas:Pars_2202 | -
CTP synthase | UTP + H2O + ATP + L-Glutamine => CTP + ADP + Phosphate + L-Glutamate + 2 H+ | cytosol | 6.3.4.2 | gvg:HMPREF0421_21084 | -
CTP aminohydrolase | H2O + CTP + H+ <=> NH3 + UTP | cytosol | 3.5.4.13 | gvg:HMPREF0421_20194 | -
Utp:Ammonia Ligase (Adp-Forming) | ATP + NH3 + UTP => ADP + Phosphate + CTP + 2 H+ | cytosol | 6.3.4.2 | gvg:HMPREF0421_21084 | -
Cytidine-5'-Monophosphate Phosphoribohydrolase | CMP + H2O <=> Cytosine + alpha-D-Ribose 5-phosphate | cytosol | 3.2.2.10 | prag:EKN56_03970 | -
ODCase | H+ + Orotidylic acid => CO2 + UMP | cytosol | 4.1.1.23 | gvg:HMPREF0421_20750 or gvh:HMPREF9231_0805 | -
CARBPSYN-RXN | H2O + 2 ATP + L-Glutamine + H2CO3 => Carbamoylphosphate + 2 ADP + Phosphate + L-Glutamate + 2 H+ | cytosol | 6.3.5.5 | gvg:HMPREF0421_20758 or gvg:HMPREF0421_20757 or haxi:HAALTHF_04080n | -
ASPCARBTRANS-RXN | L-Aspartate + Carbamoylphosphate => N-Carbamoyl-L-aspartate + Phosphate + H+ | cytosol | 2.1.3.2 | gvg:HMPREF0421_20748 | -
Dihydroorotase | H+ + N-Carbamoyl-L-aspartate <=> H2O + S-Dihydroorotate | cytosol | 3.5.2.3 | gvg:HMPREF0421_20749 | -
Dctp Deaminase | dCTP + H2O + H+ <=> dUTP + NH3 | cytosol | 3.5.4.13 | gvg:HMPREF0421_20194 | -
Dutp Pyrophosphatase | H2O + dUTP => PPi + 2 H+ + dUMP | cytosol | 3.6.1.19, 3.6.1.23 | cst:CLOST_0588 or gvh:HMPREF9231_1158 or hadh:FRZ61_49710 or gvg:HMPREF0421_20624 | -
5,10-Methylenetetrahydrofolate:dUMP C-methyltransferase | dUMP + 5-10-Methylenetetrahydrofolate => dTMP + Dihydrofolate | cytosol | 2.1.1.45 | gvg:HMPREF0421_20547 | -
5'-nucleotidase (dTMP) | H2O + dTMP => Thymidine + Phosphate | cytosol | 3.1.3.35, 3.1.3.5 | bih:BIP78_1623 | -
5'-Nucleotidase (Dump) | H2O + dUMP => Phosphate + Deoxyuridine | cytosol | 3.1.3.5 | bih:BIP78_1623 | -
Deoxycytidine aminohydrolase | Deoxycytidine + H2O + H+ <=> NH3 + Deoxyuridine | cytosol | 3.5.4.14, 3.5.4.5 | mcu:HMPREF0573_11778 | -
5'-Nucleotidase (Dcmp) | dCMP + H2O => Phosphate + Deoxycytidine | cytosol | 3.1.3.-, 3.1.3.5 | bih:BIP78_1623 | -
Cytidine-5'-Monophosphate Phosphohydrolase | H2O + CMP => Phosphate + Cytidine | cytosol | 3.1.3.5, 3.1.3.91 | bih:BIP78_1623 | -